Histidine metabolism in Bacteroides nov ERR2221405
Subsystem of AGORA2 Bacteroides nov ERR2221405, a genome-scale metabolic model of Bacteroides nov ERR2221405, version 2.01. It holds 14 reactions and 14 genes.

1. ATP phosphoribosyltransferase (ATPPRT), EC 2.4.2.17
   ATP + 5-Phospho-alpha-D-ribose 1-diphosphate -> Diphosphate + 1-(5-Phosphoribosyl)-ATP  (cytosol)
   Genes: ERR2221405.contigs.RAST.CDS.3403

2. phosphoribosyl-ATP pyrophosphatase (PRATPP), EC 3.6.1.31
   Water + 1-(5-Phosphoribosyl)-ATP -> proton + Diphosphate + 1-(5-Phosphoribosyl)-AMP  (cytosol)
   Genes: ERR2221405.contigs.RAST.CDS.5049 and ERR2221405.contigs.RAST.CDS.5049

3. phosphoribosyl-AMP cyclohydrolase (PRAMPC), EC 3.5.4.19
   Water + 1-(5-Phosphoribosyl)-AMP -> 1-(5-Phosphoribosyl)-5-[(5-phosphoribosylamino)methylideneamino]imidazole-4-carboxamide  (cytosol)
   Genes: ERR2221405.contigs.RAST.CDS.5049 and ERR2221405.contigs.RAST.CDS.5049

4. 1-(5-phosphoribosyl)-5-[(5-phosphoribosylamino)methylideneamino)imidazole-4-carboxamide isomerase (PRMICI), EC 5.3.1.16
   1-(5-Phosphoribosyl)-5-[(5-phosphoribosylamino)methylideneamino]imidazole-4-carboxamide <-> 5-[(5-phospho-1-deoxyribulos-1-ylamino)methylideneamino]-1-(5-phosphoribosyl)imidazole-4-carboxamide  (cytosol)
   Genes: ERR2221405.contigs.RAST.CDS.5047

5. Imidazole-glycerol-3-phosphate synthase (IG3PS), EC 2.4.2.-
   L-glutamine + 5-[(5-phospho-1-deoxyribulos-1-ylamino)methylideneamino]-1-(5-phosphoribosyl)imidazole-4-carboxamide -> 5-Amino-1-(5-Phospho-D-ribosyl)imidazole-4-carboxamide + D-erythro-1-(Imidazol-4-yl)glycerol 3-phosphate + L-glutamate + proton  (cytosol)
   Genes: ERR2221405.contigs.RAST.CDS.5046 and ERR2221405.contigs.RAST.CDS.5048

6. imidazoleglycerol-phosphate dehydratase (IGPDH), EC 4.2.1.19
   D-erythro-1-(Imidazol-4-yl)glycerol 3-phosphate -> Water + 3-(Imidazol-4-yl)-2-oxopropyl phosphate  (cytosol)
   Genes: ERR2221405.contigs.RAST.CDS.3400

7. Histidinol-phosphate aminotransferase (EC 2.6.1.9) (HSTPTr)
   2-Oxoglutarate + L-Histidinol phosphate <-> L-glutamate + 3-(Imidazol-4-yl)-2-oxopropyl phosphate  (cytosol)
   Genes: ERR2221405.contigs.RAST.CDS.870 and ERR2221405.contigs.RAST.CDS.3401

8. histidinol-phosphatase (HISTP), EC 3.1.3.15
   Water + L-Histidinol phosphate -> L-Histidinol + hydrogenphosphate  (cytosol)
   Genes: ERR2221405.contigs.RAST.CDS.3400

9. L-histidinol:NAD+ oxidoreductase (HISTDOX)
   L-Histidinol + Nicotinamide adenine dinucleotide <-> proton + L-Histidinal + Nicotinamide adenine dinucleotide - reduced  (cytosol)
   Genes: ERR2221405.contigs.RAST.CDS.3402

10. L-histidinal:NAD+ oxidoreductase (HISTLOX)
   Water + L-Histidinal + Nicotinamide adenine dinucleotide -> 2 proton + L-histidine + Nicotinamide adenine dinucleotide - reduced  (cytosol)
   Genes: ERR2221405.contigs.RAST.CDS.3402

11. Histidase (HISD), EC 4.3.1.3
   L-histidine -> Ammonium + Urocanate  (cytosol)
   Genes: ERR2221405.contigs.RAST.CDS.3766 or ERR2221405.contigs.RAST.CDS.1867

12. Urocanase (URCN), EC 4.2.1.49
   Water + Urocanate -> 4-Imidazolone-5-propanoate  (cytosol)
   Genes: ERR2221405.contigs.RAST.CDS.1871

13. Imidazolonepropionase (IZPN), EC 3.5.2.7
   4-Imidazolone-5-propanoate + Water -> N-Formimidoyl-L-glutamate + proton  (cytosol)
   Genes: ERR2221405.contigs.RAST.CDS.1869

14. iad[c] amidohydrolase (INHINDH), EC 3.5.1.4
   Water + Indole-3-acetamide -> indole-3-acetate + Ammonium  (cytosol)
   Genes: ERR2221405.contigs.RAST.CDS.3127